# Sulfur cycle - Microbulbifer sp. A4B17
KEGG pathway mii01320
Organism: Microbulbifer sp. A4B17 (Prokaryotes > Bacteria > other Gammaproteobacteria > Microbulbifer)
Derived from the reference map by orthology, which does not show that the pathway is active here.
Class: Pathway map

Assimilatory sulfate reduction, sulfate => H2S (module M00176, partly present)
(1) Sulfate => Adenylyl sulfate. ATP + Sulfate <=> Diphosphate + Adenylyl sulfate (R00529, EC 2.7.7.4). Catalysed by sulfate adenylyltransferase: sat (BTJ40_17050).
(2) Adenylyl sulfate => 3'-Phosphoadenylyl sulfate. ATP + Adenylyl sulfate <=> ADP + 3'-Phosphoadenylyl sulfate (R00509, EC 2.7.1.25). Catalysed by adenylylsulfate kinase: cysC (BTJ40_14160).
(3) 3'-Phosphoadenylyl sulfate => Sulfite. Thioredoxin + 3'-Phosphoadenylyl sulfate <=> Thioredoxin disulfide + Sulfite + Adenosine 3',5'-bisphosphate (R02021, EC 1.8.4.8). Catalysed by phosphoadenosine phosphosulfate reductase: BTJ40_00030.
(4) Sulfite => Hydrogen sulfide. Hydrogen sulfide + 3 NADP+ + 3 H2O <=> Sulfite + 3 NADPH + 3 H+ (R00858, EC 1.8.1.2). Catalysed by sulfite reductase (NADPH) hemoprotein beta-component: BTJ40_09770.

Further reactions
* Hydrogen sulfide => L-Cysteine. O-Acetyl-L-serine + Hydrogen sulfide <=> L-Cysteine + Acetate (R00897, EC 2.5.1.47). Catalysed by cysteine synthase: cysK (BTJ40_20795).

Modules complete in this genome
* Cysteine biosynthesis, serine => cysteine (M00021)
